# Metabolic pathways - Pseudomonas viridiflava (part 8 of 10)
KEGG pathway pvd01100
Organism: Pseudomonas viridiflava (Prokaryotes > Bacteria > other Gammaproteobacteria > Pseudomonas)
Projected from a reference pathway through KEGG orthologs, so not all of it need apply to this organism.
Only part of this genome's gene assignments is listed here.

## Further reactions
  (S)-Methylmalonate semialdehyde <=> L-3-Aminoisobutanoate. L-Alanine + (S)-Methylmalonate semialdehyde <=> Pyruvate + L-3-Aminoisobutanoate (R04187, EC 2.6.1.18). Catalysed by beta-alanine--pyruvate transaminase: CFBP1590_0937.
  (S)-Methylmalonate semialdehyde <=> L-3-Aminoisobutanoate. L-3-Aminoisobutanoate + 2-Oxoglutarate <=> (S)-Methylmalonate semialdehyde + L-Glutamate (R04188, EC 2.6.1.22). Catalysed by 4-aminobutyrate aminotransferase / (S)-3-amino-2-methylpropionate transaminase / 5-aminovalerate transaminase: gabT.
  D-Phenylalanine <=> Phenylpyruvate. D-Phenylalanine + H2O + Quinone <=> Phenylpyruvate + Ammonia + Hydroquinone (R01374, EC 1.4.5.1). Catalysed by D-amino-acid dehydrogenase: dadA (CFBP1590_0213).
  Phenylpyruvate <=> 2-Hydroxyphenylacetate. Phenylpyruvate + Oxygen <=> 2-Hydroxyphenylacetate + CO2 (R01372, EC 1.13.11.27). Catalysed by 4-hydroxyphenylpyruvate dioxygenase: hpd.
  2-Phenylacetamide <=> Phenylacetic acid. 2-Phenylacetamide + H2O <=> Phenylacetic acid + Ammonia (R02540, EC 3.5.1.4). Catalysed by amidase: CFBP1590_0425, CFBP1590__1720, amdA (CFBP1590__2247), CFBP1590__2253, CFBP1590__3154.
  L-Phenylalanine <=> N-Acetyl-L-phenylalanine. Acetyl-CoA + L-Phenylalanine <=> CoA + N-Acetyl-L-phenylalanine (R00693, EC 2.3.1.53). Catalysed by L-phenylalanine/L-methionine N-acetyltransferase: CFBP1590__2532.
  L-Phenylalanine <=> 2-Phenylacetamide. L-Phenylalanine + Oxygen <=> 2-Phenylacetamide + CO2 (R00698, EC 1.11.1.21). Catalysed by catalase-peroxidase: katG (CFBP1590__3966).
  L-Phenylalanine <=> L-Tyrosine. Tetrahydrobiopterin + L-Phenylalanine + Oxygen <=> Dihydrobiopterin + L-Tyrosine + H2O (R01795, EC 1.14.16.1). Catalysed by phenylalanine-4-hydroxylase: phhA (CFBP1590__3567).
  Mandelonitrile <=> Prunasin. Prunasin + H2O <=> Mandelonitrile + D-Glucose (R02558, EC 3.2.1.21). Catalysed by beta-glucosidase: bglX (CFBP1590__1281), CFBP1590__1731, CFBP1590__2370, CFBP1590__3220.
  Prunasin <=> Amygdalin. Prunasin + D-Glucose <=> Amygdalin + H2O (R02985, EC 3.2.1.21). Catalysed by beta-glucosidase: bglX, CFBP1590__1731, CFBP1590__2370, CFBP1590__3220.
  Quercetin <=> Isoquercitrin. Isoquercitrin + H2O <=> Quercetin + beta-D-Glucose (R13065, EC 3.2.1.21). Catalysed by beta-glucosidase: bglX, CFBP1590__1731, CFBP1590__2370, CFBP1590__3220.
  Feruloyl-CoA <=> 4-Hydroxy-3-methoxyphenyl-beta-hydroxypropanoyl-CoA. Feruloyl-CoA + H2O <=> 4-Hydroxy-3-methoxyphenyl-beta-hydroxypropanoyl-CoA (R05772, EC 4.1.2.61). Catalysed by feruloyl-CoA hydratase/lyase: CFBP1590__2836.
  4-Hydroxy-3-methoxyphenyl-beta-hydroxypropanoyl-CoA <=> 4-Hydroxy-3-methoxy-benzaldehyde. 4-Hydroxy-3-methoxyphenyl-beta-hydroxypropanoyl-CoA <=> 4-Hydroxy-3-methoxy-benzaldehyde + Acetyl-CoA (R05773, EC 4.1.2.61). Catalysed by feruloyl-CoA hydratase/lyase: CFBP1590__2836.
  4-Hydroxy-3-methoxy-benzaldehyde <=> Vanillate. 4-Hydroxy-3-methoxy-benzaldehyde + NAD+ + H2O <=> Vanillate + NADH + H+ (R05699, EC 1.2.1.67). Catalysed by vanillin dehydrogenase: vdh (CFBP1590__2835).
  Ferulate <=> Feruloyl-CoA. Ferulate + CoA + ATP <=> Feruloyl-CoA + Products of ATP breakdown (R05744, EC 6.2.1.34). Catalysed by trans-feruloyl-CoA synthase: CFBP1590__2834.
  4-Coumaryl alcohol <=> p-Hydroxyphenyl lignin (R04007, EC 1.11.1.21). Catalysed by catalase-peroxidase: katG.
  Coniferyl alcohol <=> Guaiacyl lignin (R02596, EC 1.11.1.21). Catalysed by catalase-peroxidase: katG.
  Sinapyl alcohol <=> Syringyl lignin (R03919, EC 1.11.1.21). Catalysed by catalase-peroxidase: katG.
  Itaconate <=> Itaconyl-CoA. ATP + Itaconate + CoA <=> ADP + Orthophosphate + Itaconyl-CoA (R02404, EC 6.2.1.5). Catalysed by succinyl-CoA synthetase alpha subunit: sucD; succinyl-CoA synthetase beta subunit: sucC.
  2-Deoxy-5-keto-D-gluconic acid 6-phosphate <=> 2-Deoxy-5-keto-D-gluconic acid. 2-Deoxy-5-keto-D-gluconic acid + ATP <=> 2-Deoxy-5-keto-D-gluconic acid 6-phosphate + ADP (R05661, EC 2.7.1.92). Catalysed by 5-dehydro-2-deoxygluconokinase: CFBP1590__3377.
  GTP <=> GMP. GTP + H2O <=> GMP + Diphosphate (R00426, EC 3.6.1.9). Catalysed by nucleoside triphosphate diphosphatase: mazG.
  GTP <=> Guanosine 3'-diphosphate 5'-triphosphate. ATP + GTP <=> AMP + Guanosine 3'-diphosphate 5'-triphosphate (R00429, EC 2.7.6.5). Catalysed by GTP pyrophosphokinase: relA (CFBP1590__1569); GTP diphosphokinase / guanosine-3',5'-bis(diphosphate) 3'-diphosphatase: spoT (CFBP1590_0186).
  Guanosine 3'-diphosphate 5'-triphosphate <=> Guanosine 3',5'-bis(diphosphate). Guanosine 3'-diphosphate 5'-triphosphate + H2O <=> Guanosine 3',5'-bis(diphosphate) + Orthophosphate (R03409, EC 3.6.1.11, 3.6.1.40). Catalysed by exopolyphosphatase / guanosine-5'-triphosphate,3'-diphosphate pyrophosphatase: ppx (CFBP1590_0284).
  Guanosine 3',5'-bis(diphosphate) <=> GDP. Guanosine 3',5'-bis(diphosphate) + H2O <=> GDP + Diphosphate (R00336, EC 3.1.7.2). Catalysed by GTP diphosphokinase / guanosine-3',5'-bis(diphosphate) 3'-diphosphatase: spoT.
  GDP <=> GTP. GTP + Pyruvate <=> GDP + Phosphoenolpyruvate (R00430, EC 2.7.1.40). Catalysed by pyruvate kinase: pykA.
  GTP <=> 3',5'-Cyclic GMP. GTP <=> 3',5'-Cyclic GMP + Diphosphate (R00434, EC 4.6.1.1). Catalysed by adenylate cyclase, class 1: CFBP1590_0256.
  Guanine <=> GMP. GMP + Diphosphate <=> Guanine + 5-Phospho-alpha-D-ribose 1-diphosphate (R01229, EC 2.4.2.22, 2.4.2.8). Catalysed by hypoxanthine phosphoribosyltransferase: CFBP1590__4387; xanthine phosphoribosyltransferase: xpt (CFBP1590_0224).
  Xanthine <=> Xanthosine 5'-phosphate. Xanthosine 5'-phosphate + Diphosphate <=> Xanthine + 5-Phospho-alpha-D-ribose 1-diphosphate (R02142, EC 2.4.2.22, 2.4.2.8). Catalysed by hypoxanthine phosphoribosyltransferase: CFBP1590__4387; xanthine phosphoribosyltransferase: xpt.
  Xanthosine 5'-phosphate <=> Xanthosine. Xanthosine 5'-phosphate + H2O <=> Xanthosine + Orthophosphate (R02719, EC 3.1.3.5). Catalysed by 5'-nucleotidase: NT5C1A; 5'/3'-nucleotidase: surE1, surE.
  Xanthosine <=> Xanthine. Xanthosine + Orthophosphate <=> Xanthine + alpha-D-Ribose 1-phosphate (R02297, EC 2.4.2.1). Catalysed by purine/pyrimidine-nucleoside phosphorylase: CFBP1590__1889.
  dGTP <=> dGMP. dGTP + H2O <=> dGMP + Diphosphate (R01855, EC 3.6.1.-). Catalysed by XTP/dITP diphosphohydrolase: CFBP1590__4881.
  dGTP <=> Deoxyguanosine. dGTP + H2O <=> Deoxyguanosine + Triphosphate (R01856, EC 3.1.5.1). Catalysed by dGTPase: dgt2 (CFBP1590__2164).
  Deoxyguanosine <=> dGMP. dGMP + H2O <=> Deoxyguanosine + Orthophosphate (R01968, EC 3.1.3.5). Catalysed by 5'-nucleotidase: NT5C1A; 5'/3'-nucleotidase: surE1, surE.
  Dihydrofolate <=> Folate. Dihydrofolate + NAD+ <=> Folate + NADH + H+ (R02235, EC 1.5.1.3). Catalysed by dihydrofolate reductase: CFBP1590__4917.
  Folate <=> Tetrahydrofolate. Tetrahydrofolate + 2 NAD+ <=> Folate + 2 NADH + 2 H+ (R00937, EC 1.5.1.3). Catalysed by dihydrofolate reductase: CFBP1590__4917.
  Tetrahydrofolate <=> 10-Formyltetrahydrofolate. 10-Formyltetrahydrofolate + H2O <=> Formate + Tetrahydrofolate (R00944, EC 3.5.1.10). Catalysed by formyltetrahydrofolate deformylase: purU (CFBP1590_0533), purU (CFBP1590__1253), purU (CFBP1590__2287).
  Folinic acid <=> 5,10-Methenyltetrahydrofolate. ATP + Folinic acid + H+ <=> ADP + Orthophosphate + 5,10-Methenyltetrahydrofolate (R02301, EC 6.3.3.2). Catalysed by 5-formyltetrahydrofolate cyclo-ligase: CFBP1590_0304.
  Tetrahydrofolate <=> 10-Formyltetrahydrofolate. L-Methionyl-tRNA + 10-Formyltetrahydrofolate <=> Tetrahydrofolate + N-Formylmethionyl-tRNA (R03940, EC 2.1.2.9). Catalysed by methionyl-tRNA formyltransferase: fmt (CFBP1590_0095).
  Tetrahydrofolate <=> 5,10-Methenyltetrahydrofolate. 5'-Phosphoribosylglycinamide + 5,10-Methenyltetrahydrofolate + H2O <=> 5'-Phosphoribosyl-N-formylglycinamide + Tetrahydrofolate (R04326, EC 2.1.2.2). Catalysed by phosphoribosylglycinamide formyltransferase 1: purN.
  Folate <=> Tetrahydrofolate. Tetrahydrofolate + 2 NADP+ <=> Folate + 2 NADPH + 2 H+ (R00940, EC 1.5.1.3). Catalysed by dihydrofolate reductase: CFBP1590__4917.
  Dihydrofolate <=> Folate. Dihydrofolate + NADP+ <=> Folate + NADPH + H+ (R02236, EC 1.5.1.3). Catalysed by dihydrofolate reductase: CFBP1590__4917.
  Thiosulfate <=> Sulfite. Thiosulfate + Cyanide ion <=> Sulfite + Thiocyanate (R01931, EC 2.8.1.1). Catalysed by thiosulfate/3-mercaptopyruvate sulfurtransferase: rhdA, sseA; thiosulfate sulfurtransferase: glpE (CFBP1590_0656).
  P1,P4-Bis(5'-adenosyl)tetraphosphate <=> ADP. P1,P4-Bis(5'-adenosyl)tetraphosphate + H2O <=> 2 ADP (R00125, EC 3.6.1.41). Catalysed by bis(5'-nucleosyl)-tetraphosphatase (symmetrical): apaH (CFBP1590_0657).
  AMP <=> Adenine. AMP + H2O <=> Adenine + D-Ribose 5-phosphate (R00182, EC 3.2.2.4). Catalysed by AMP nucleosidase: amn (CFBP1590__4679); pyrimidine/purine-5'-nucleotide nucleosidase: ygdH (CFBP1590__1784).
  Adenosine <=> Adenine. Adenosine + Orthophosphate <=> Adenine + alpha-D-Ribose 1-phosphate (R01561, EC 2.4.2.1). Catalysed by purine-nucleoside/S-methyl-5'-thioadenosine phosphorylase / adenosine deaminase: CFBP1590__1033; purine/pyrimidine-nucleoside phosphorylase: CFBP1590__1889.
  AMP <=> Adenine. AMP + Diphosphate <=> Adenine + 5-Phospho-alpha-D-ribose 1-diphosphate (R00190, EC 2.4.2.7). Catalysed by adenine phosphoribosyltransferase: apt (CFBP1590__1859).
  ATP <=> AMP. ATP + H2O <=> AMP + Diphosphate (R00087, EC 3.6.1.9). Catalysed by nucleoside triphosphate diphosphatase: mazG.
  ATP <=> 3',5'-Cyclic AMP. ATP <=> 3',5'-Cyclic AMP + Diphosphate (R00089, EC 4.6.1.1). Catalysed by adenylate cyclase, class 1: CFBP1590_0256.
  3',5'-Cyclic AMP <=> AMP. 3',5'-Cyclic AMP + H2O <=> AMP (R00191, EC 3.1.4.53). Catalysed by 3',5'-cyclic-AMP phosphodiesterase: CFBP1590_0561, cpdA (CFBP1590__4788).
  dATP <=> dADP. dATP + Pyruvate <=> dADP + Phosphoenolpyruvate (R01138, EC 2.7.1.40). Catalysed by pyruvate kinase: pykA.
  dADP <=> dAMP. ATP + dAMP <=> ADP + dADP (R01547, EC 2.7.4.3). Catalysed by adenylate kinase: adk.
  dAMP <=> Deoxyadenosine. dAMP + H2O <=> Deoxyadenosine + Orthophosphate (R02088, EC 3.1.3.5). Catalysed by 5'-nucleotidase: NT5C1A; 5'/3'-nucleotidase: surE1, surE.
  Dimethyl sulfone <=> Methanesulfonic acid. Dimethyl sulfone + 2 Reduced FMN + 2 Oxygen <=> Methanesulfonic acid + Formaldehyde + 2 FMN + 2 H2O (R10203, EC 1.14.14.35). Catalysed by dimethylsulfone monooxygenase: CFBP1590__2299.
  Methanesulfonic acid <=> Sulfite. Methanesulfonic acid + Reduced FMN + Oxygen <=> FMN + Sulfite + H2O + Formaldehyde (R10206, EC 1.14.14.34, 1.14.14.5). Catalysed by FMN reductase: ssuE (CFBP1590__3333); alkanesulfonate monooxygenase: CFBP1590__1676, ssuD (CFBP1590__3350).
  L-Methionine <=> L-Methionine S-oxide. L-Methionine + Thioredoxin disulfide + H2O <=> L-Methionine S-oxide + Thioredoxin (R02025, EC 1.8.4.14). Catalysed by L-methionine (R)-S-oxide reductase: msrC (CFBP1590__1660).
  Cob(I)yrinate a,c diamide <=> Adenosyl cobyrinate a,c diamide. Cob(I)yrinate a,c diamide + ATP <=> Adenosyl cobyrinate a,c diamide + Triphosphate (R05220, EC 2.5.1.17). Catalysed by cob(I)alamin adenosyltransferase: CFBP1590__1185; cob(I)alamin adenosyltransferase: cobO.
  1-(5'-Phosphoribosyl)-5-amino-4-imidazolecarboxamide <=> 5-Amino-4-imidazolecarboxyamide. 1-(5'-Phosphoribosyl)-5-amino-4-imidazolecarboxamide + Diphosphate <=> 5-Amino-4-imidazolecarboxyamide + 5-Phospho-alpha-D-ribose 1-diphosphate (R04378, EC 2.4.2.7). Catalysed by adenine phosphoribosyltransferase: apt.
  Hypoxanthine <=> Adenine. Adenine + H2O <=> Hypoxanthine + Ammonia (R01244, EC 3.5.4.2). Catalysed by adenine deaminase: CFBP1590_0919.
  IMP <=> Hypoxanthine. IMP + Diphosphate <=> Hypoxanthine + 5-Phospho-alpha-D-ribose 1-diphosphate (R01132, EC 2.4.2.8). Catalysed by hypoxanthine phosphoribosyltransferase: CFBP1590__4387.
  Dimethylallyl diphosphate <=> tRNA containing 6-isopentenyladenosine. Dimethylallyl diphosphate + tRNA adenine <=> Diphosphate + tRNA containing 6-isopentenyladenosine (R01122, EC 2.5.1.75). Catalysed by tRNA dimethylallyltransferase: miaA (CFBP1590__4765).
  3-Methyl-2-oxobutanoic acid <=> L-Valine. L-Valine + Pyruvate <=> 3-Methyl-2-oxobutanoic acid + L-Alanine (R01215, EC 2.6.1.66). Catalysed by alanine-synthesizing transaminase: alaA.
  3-Methyl-2-oxobutanoic acid <=> L-Valine. L-Valine + H2O + NAD+ <=> 3-Methyl-2-oxobutanoic acid + Ammonia + NADH + H+ (R01434, EC 1.4.1.9). Catalysed by leucine dehydrogenase: ldh (CFBP1590__4326).
  (S)-3-Methyl-2-oxopentanoic acid <=> L-Isoleucine. L-Isoleucine + NAD+ + H2O <=> (S)-3-Methyl-2-oxopentanoic acid + Ammonia + NADH + H+ (R02196, EC 1.4.1.9). Catalysed by leucine dehydrogenase: ldh.
  alpha-D-Glucose <=> D-Fructose (R00878, EC 5.3.1.5). Catalysed by xylose isomerase: xylA (CFBP1590__3942).
  D-Fructose <=> D-Fructose 6-phosphate. ATP + D-Fructose <=> ADP + D-Fructose 6-phosphate (R00760, EC 2.7.1.4). Catalysed by fructokinase: CFBP1590__2561.
  D-Fructose 1-phosphate <=> Glycerone phosphate. D-Fructose 1-phosphate <=> Glycerone phosphate + D-Glyceraldehyde (R02568, EC 4.1.2.13). Catalysed by fructose-bisphosphate aldolase, class II: fba.
  D-Fructose 1-phosphate <=> D-Fructose 1,6-bisphosphate. ATP + D-Fructose 1-phosphate <=> ADP + D-Fructose 1,6-bisphosphate (R13203, EC 2.7.1.56). Catalysed by 1-phosphofructokinase: fruK (CFBP1590__1078).
  D-Fructose <=> D-Fructose 1-phosphate. Protein N(pi)-phospho-L-histidine + D-Fructose <=> Protein histidine + D-Fructose 1-phosphate (R03232, EC 2.7.1.202). Catalysed by fructose PTS system EIIBC or EIIC component: fruA (CFBP1590__1079).
  alpha-D-Glucose <=> beta-D-Glucose (R01602, EC 5.1.3.3). Catalysed by aldose 1-epimerase: mro, CFBP1590__4558.
  beta-D-Glucose <=> beta-D-Glucose 6-phosphate. ATP + beta-D-Glucose <=> ADP + beta-D-Glucose 6-phosphate (R01600, EC 2.7.1.2). Catalysed by glucokinase: glk.
  CTP <=> CMP. CTP + H2O <=> CMP + Diphosphate (R00515, EC 3.6.1.9, 3.6.1.-). Catalysed by nucleoside triphosphate diphosphatase: mazG; nucleoside triphosphate pyrophosphatase: CFBP1590__1110.
  CMP <=> Cytosine. CMP + H2O <=> Cytosine + D-Ribose 5-phosphate (R00510, EC 3.2.2.10). Catalysed by pyrimidine/purine-5'-nucleotide nucleosidase: ygdH.
  CMP <=> Cytidine. CMP + H2O <=> Cytidine + Orthophosphate (R00511, EC 3.1.3.5). Catalysed by 5'-nucleotidase: NT5C1A; 5'/3'-nucleotidase: surE1, surE.
  Uracil <=> Cytosine. Cytosine + H2O <=> Uracil + Ammonia (R00974, EC 3.5.4.1). Catalysed by cytosine/creatinine deaminase: FCA1 (CFBP1590__1511).
  Cytidine <=> Cytosine. Cytidine + Orthophosphate <=> Cytosine + alpha-D-Ribose 1-phosphate (R02296, EC 2.4.2.2). Catalysed by purine/pyrimidine-nucleoside phosphorylase: CFBP1590__1889.
  CDP <=> CMP. ATP + CMP <=> ADP + CDP (R00512, EC 2.7.4.25). Catalysed by CMP/dCMP kinase: cmk (CFBP1590__1623).
  dCTP <=> dUTP. dCTP + H2O <=> dUTP + Ammonia (R02325, EC 3.5.4.13). Catalysed by dCTP deaminase: dcd (CFBP1590__1413).
  dUDP <=> dUMP. ATP + dUMP <=> ADP + dUDP (R02098, EC 2.7.4.9). Catalysed by dTMP kinase: tmk.
  D-Serine <=> Pyruvate. D-Serine <=> Pyruvate + Ammonia (R00221, EC 4.3.1.18). Catalysed by D-serine dehydratase: CFBP1590__2646.
  L-Serine <=> Dehydroalanine. L-Serine <=> Dehydroalanine + H2O (R00590, EC 4.3.1.17). Catalysed by L-serine dehydratase: sdaA.
  L-Serine <=> 5,10-Methylenetetrahydromethanopterin. L-Serine + 5,6,7,8-Tetrahydromethanopterin <=> 5,10-Methylenetetrahydromethanopterin + Glycine + H2O (R09099, EC 2.1.2.1). Catalysed by glycine hydroxymethyltransferase: glyA2, glyA1.
  N-Acetyl-D-glucosamine <=> N-Acetyl-alpha-D-glucosamine 1-phosphate. N-Acetyl-D-glucosamine + ATP <=> N-Acetyl-alpha-D-glucosamine 1-phosphate + ADP (R08968, EC 2.7.1.162, 2.7.1.-). Catalysed by N-acetylmuramate 1-kinase: CFBP1590_0663.
  Chitobiose <=> N-Acetyl-D-glucosamine. Chitobiose + H2O <=> 2 N-Acetyl-D-glucosamine (R00022, EC 3.2.1.52). Catalysed by beta-N-acetylhexosaminidase: nagZ (CFBP1590__3385).
  Uroporphyrinogen I <=> Coproporphyrinogen I. Uroporphyrinogen I <=> Coproporphyrinogen I + 4 CO2 (R04972, EC 4.1.1.37). Catalysed by uroporphyrinogen decarboxylase: hemE.
  Protoporphyrin <=> Magnesium protoporphyrin. ATP + Protoporphyrin + Magnesium cation + H2O <=> ADP + Orthophosphate + Magnesium protoporphyrin + 2 H+ (R03877, EC 6.6.1.1). Catalysed by magnesium chelatase subunit I: CFBP1590__3049.
  Heme <=> Heme O. Heme + H2O + trans,trans-Farnesyl diphosphate <=> Heme O + Diphosphate (R07411, EC 2.5.1.141). Catalysed by heme o synthase: cyoE1 (CFBP1590_0142), cyoE (CFBP1590__4198).
  Heme O <=> Heme A. Heme O + H2O + 2 Acceptor <=> Heme A + 2 Reduced acceptor (R07412, EC 1.17.99.9). Catalysed by heme a synthase: CFBP1590_0141.
  Hydroxyproline <=> L-1-Pyrroline-3-hydroxy-5-carboxylate. Hydroxyproline + NAD+ <=> L-1-Pyrroline-3-hydroxy-5-carboxylate + NADH + H+ (R03291, EC 1.5.1.2). Catalysed by pyrroline-5-carboxylate reductase: proC.
  Hydroxyproline <=> L-1-Pyrroline-3-hydroxy-5-carboxylate. Hydroxyproline + NADP+ <=> L-1-Pyrroline-3-hydroxy-5-carboxylate + NADPH + H+ (R03293, EC 1.5.1.2). Catalysed by pyrroline-5-carboxylate reductase: proC.
  alpha-D-Ribose 1-phosphate <=> D-Ribose 5-phosphate (R01057, EC 5.4.2.2). Catalysed by phosphoglucomutase: celB; phosphomannomutase / phosphoglucomutase: algC.
  UMP <=> UTP. UTP + H2O <=> UMP + Diphosphate (R00662, EC 3.6.1.9, 3.6.1.-). Catalysed by nucleoside triphosphate diphosphatase: mazG; nucleoside triphosphate pyrophosphatase: CFBP1590__1110; UTP pyrophosphatase: ygjP (CFBP1590__4848).
  UMP <=> Uridine. UMP + H2O <=> Uridine + Orthophosphate (R00963, EC 3.1.3.5). Catalysed by 5'-nucleotidase: NT5C1A; 5'/3'-nucleotidase: surE1, surE.
  UMP <=> Uracil. UMP + Diphosphate <=> Uracil + 5-Phospho-alpha-D-ribose 1-diphosphate (R00966, EC 2.4.2.9). Catalysed by uracil phosphoribosyltransferase: upp (CFBP1590__4388); pyrimidine operon attenuation protein / uracil phosphoribosyltransferase: pyrR (CFBP1590__4869).
  UMP <=> Uracil. UMP + H2O <=> Uracil + D-Ribose 5-phosphate (R12955, EC 3.2.2.10). Catalysed by pyrimidine/purine-5'-nucleotide nucleosidase: ygdH.
  Riboflavin <=> FMN. FMN + H2O <=> Riboflavin + Orthophosphate (R00548, EC 3.1.3.102). Catalysed by FMN hydrolase / 5-amino-6-(5-phospho-D-ribitylamino)uracil phosphatase: CFBP1590_0248.
  Thiamin diphosphate <=> Thiamin monophosphate. Thiamin diphosphate + H2O <=> Thiamin monophosphate + Orthophosphate (R00615, EC 3.6.1.-). Catalysed by ribosome biogenesis GTPase / thiamine phosphate phosphatase: rsgA.
  Thiamin diphosphate <=> Thiamin triphosphate. Thiamin diphosphate + ADP <=> Thiamin triphosphate + AMP (R11319, EC 2.7.4.3). Catalysed by adenylate kinase: adk.
  Inositol 1-phosphate <=> myo-Inositol. Inositol 1-phosphate + H2O <=> myo-Inositol + Orthophosphate (R01185, EC 3.1.3.25). Catalysed by myo-inositol-1(or 4)-monophosphatase: CFBP1590_0768, suhB.
  myo-Inositol <=> 2,4,6/3,5-Pentahydroxycyclohexanone. myo-Inositol + NAD+ <=> 2,4,6/3,5-Pentahydroxycyclohexanone + NADH + H+ (R01183, EC 1.1.1.18). Catalysed by myo-inositol 2-dehydrogenase / D-chiro-inositol 1-dehydrogenase: CFBP1590__2903, iolG (CFBP1590__3371).
  2,4,6/3,5-Pentahydroxycyclohexanone <=> 3D-3,5/4-Trihydroxycyclohexane-1,2-dione. 2,4,6/3,5-Pentahydroxycyclohexanone <=> 3D-3,5/4-Trihydroxycyclohexane-1,2-dione + H2O (R02782, EC 4.2.1.44). Catalysed by inosose dehydratase: CFBP1590__2789, mocC (CFBP1590__3376).
  3D-3,5/4-Trihydroxycyclohexane-1,2-dione <=> 5-Deoxy-D-glucuronate. 3D-3,5/4-Trihydroxycyclohexane-1,2-dione + H2O <=> 5-Deoxy-D-glucuronate (R08603, EC 3.7.1.22). Catalysed by 3D-(3,5/4)-trihydroxycyclohexane-1,2-dione acylhydrolase (decyclizing): iolD (CFBP1590__3372).
  5-Deoxy-D-glucuronate <=> 2-Deoxy-5-keto-D-gluconic acid (R08503, EC 5.3.1.30). Catalysed by 5-deoxy-glucuronate isomerase: iolB (CFBP1590__3375).
  Menaquinone <=> Menaquinol. Menaquinone + H+ + NADH <=> Menaquinol + NAD+ (R02964, EC 1.6.5.2). Catalysed by NAD(P)H dehydrogenase (quinone): CFBP1590__1604, CFBP1590__2778; NAD(P)H dehydrogenase (quinone): CFBP1590__1559; NAD(P)H dehydrogenase (quinone): CFBP1590__2982, qorB (CFBP1590__3111).
  4-Hydroxybenzoate <=> 4-Hydroxybenzaldehyde. 4-Hydroxybenzaldehyde + NAD+ + H2O <=> 4-Hydroxybenzoate + NADH + H+ (R01293, EC 1.2.1.28). Catalysed by benzaldehyde dehydrogenase (NAD): xylC.
  4-Hydroxybenzoate <=> 3,4-Dihydroxybenzoate. 4-Hydroxybenzoate + Oxygen + NADPH + H+ <=> 3,4-Dihydroxybenzoate + NADP+ + H2O (R01298, EC 1.14.13.2). Catalysed by p-hydroxybenzoate 3-monooxygenase: pobA (CFBP1590__1782).
  2-Polyprenyl-6-methoxyphenol <=> 2-Polyprenyl-6-methoxy-1,4-benzoquinone. 2-Polyprenyl-6-methoxyphenol + Oxygen <=> 2-Polyprenyl-6-methoxy-1,4-benzoquinone + H2O (R08773, EC 1.14.13.-). Catalysed by 2-octaprenyl-6-methoxyphenol hydroxylase: CFBP1590_0309.
  2-Polyprenyl-6-methoxy-1,4-benzoquinone <=> 2-Polyprenyl-3-methyl-6-methoxy-1,4-benzoquinone. 2-Polyprenyl-6-methoxy-1,4-benzoquinone + S-Adenosyl-L-methionine <=> 2-Polyprenyl-3-methyl-6-methoxy-1,4-benzoquinone + S-Adenosyl-L-homocysteine (R08774). Catalysed by demethylmenaquinone methyltransferase / 2-methoxy-6-polyprenyl-1,4-benzoquinol methylase: ubiE.
  2-Polyprenyl-3-methyl-6-methoxy-1,4-benzoquinone <=> 2-Polyprenyl-3-methyl-5-hydroxy-6-methoxy-1,4-benzoquinone. 2-Polyprenyl-3-methyl-6-methoxy-1,4-benzoquinone + Reduced acceptor + Oxygen <=> 2-Polyprenyl-3-methyl-5-hydroxy-6-methoxy-1,4-benzoquinone + Acceptor + H2O (R08775, EC 1.14.13.-). Catalysed by 3-demethoxyubiquinol 3-hydroxylase: coq7.
  Links Ubiquinol and Ubiquinone. 2 Ubiquinol + Oxygen + 4 H+ <=> 2 Ubiquinone + 2 H2O + 4 H+ (R11325, EC 7.1.1.7). Catalysed by cytochrome bd ubiquinol oxidase subunit I: CFBP1590_0979; cytochrome bd ubiquinol oxidase subunit II: CFBP1590_0980.
  Links Ubiquinol and Ubiquinone. 2 Ubiquinol + Oxygen + 8 H+ <=> 2 Ubiquinone + 2 H2O + 8 H+ (R11335, EC 7.1.1.3). Catalysed by cytochrome o ubiquinol oxidase subunit II: cyoA (CFBP1590__2265), cyoA (CFBP1590__4202); cytochrome o ubiquinol oxidase subunit I: cyoB (CFBP1590__2264), cyoB (CFBP1590__4201).
  meso-2,6-Diaminoheptanedioate <=> UDP-N-acetylmuramoyl-L-alanyl-gamma-D-glutamyl-meso-2,6-diaminopimelate. ATP + UDP-N-acetylmuramoyl-L-alanyl-D-glutamate + meso-2,6-Diaminoheptanedioate <=> ADP + Orthophosphate + UDP-N-acetylmuramoyl-L-alanyl-gamma-D-glutamyl-meso-2,6-diaminopimelate (R02788, EC 6.3.2.13). Catalysed by UDP-N-acetylmuramoyl-L-alanyl-D-glutamate--2,6-diaminopimelate ligase: murE (CFBP1590__1168).
  UDP-N-acetylmuramoyl-L-alanyl-gamma-D-glutamyl-meso-2,6-diaminopimelate <=> UDP-N-acetylmuramoyl-L-alanyl-D-glutamyl-6-carboxy-L-lysyl-D-alanyl-D-alanine. ATP + UDP-N-acetylmuramoyl-L-alanyl-gamma-D-glutamyl-meso-2,6-diaminopimelate + D-Alanyl-D-alanine <=> ADP + Orthophosphate + UDP-N-acetylmuramoyl-L-alanyl-D-glutamyl-6-carboxy-L-lysyl-D-alanyl-D-alanine (R04617, EC 6.3.2.10). Catalysed by UDP-N-acetylmuramoyl-tripeptide--D-alanyl-D-alanine ligase: murF (CFBP1590__1169).
  UDP-N-acetylmuramoyl-L-alanyl-D-glutamyl-6-carboxy-L-lysyl-D-alanyl-D-alanine <=> Undecaprenyl-diphospho-N-acetylmuramoyl-L-alanyl-D-glutamyl-meso-2,6-diaminopimeloyl-D-alanyl-D-alanine. UDP-N-acetylmuramoyl-L-alanyl-D-glutamyl-6-carboxy-L-lysyl-D-alanyl-D-alanine + di-trans,poly-cis-Undecaprenyl phosphate <=> UMP + Undecaprenyl-diphospho-N-acetylmuramoyl-L-alanyl-D-glutamyl-meso-2,6-diaminopimeloyl-D-alanyl-D-alanine (R05630, EC 2.7.8.13). Catalysed by phospho-N-acetylmuramoyl-pentapeptide-transferase: mraY (CFBP1590__1170).
  Undecaprenyl-diphospho-N-acetylmuramoyl-L-alanyl-D-glutamyl-meso-2,6-diaminopimeloyl-D-alanyl-D-alanine <=> Undecaprenyl-diphospho-N-acetylmuramoyl-(N-acetylglucosamine)-L-alanyl-D-glutamyl-meso-2,6-diaminopimeloyl-D-alanyl-D-alanine. Undecaprenyl-diphospho-N-acetylmuramoyl-L-alanyl-D-glutamyl-meso-2,6-diaminopimeloyl-D-alanyl-D-alanine + UDP-N-acetyl-alpha-D-glucosamine <=> Undecaprenyl-diphospho-N-acetylmuramoyl-(N-acetylglucosamine)-L-alanyl-D-glutamyl-meso-2,6-diaminopimeloyl-D-alanyl-D-alanine + UDP (R05032, EC 2.4.1.227). Catalysed by UDP-N-acetylglucosamine--N-acetylmuramyl-(pentapeptide) pyrophosphoryl-undecaprenol N-acetylglucosamine transferase: murG (CFBP1590__1173).
  UDP-glucose <=> D-Glucose 1-phosphate. UDP-glucose + H2O <=> UMP + D-Glucose 1-phosphate (R00287, EC 3.6.1.9). Catalysed by nucleoside triphosphate diphosphatase: mazG.
  D-Glucose <=> Sucrose. D-Glucose + Levan <=> Sucrose + Levan (R05140, EC 2.4.1.10). Catalysed by levansucrase: lsc (CFBP1590__2153).
  Cellobiose <=> D-Glucose. Cellobiose + H2O <=> 2 D-Glucose (R00306, EC 3.2.1.21). Catalysed by beta-glucosidase: bglX, CFBP1590__1731, CFBP1590__2370, CFBP1590__3220.
  Cellodextrin <=> Cellobiose. Cellodextrin + (n-2) H2O <=> (n-2) D-Glucose + Cellobiose (R02887, EC 3.2.1.21). Catalysed by beta-glucosidase: bglX, CFBP1590__1731, CFBP1590__2370, CFBP1590__3220.
  beta-D-Glucoside <=> D-Glucose. beta-D-Glucoside + H2O <=> D-Glucose + ROH (R03527, EC 3.2.1.21). Catalysed by beta-glucosidase: bglX, CFBP1590__1731, CFBP1590__2370, CFBP1590__3220.
  D-Glucuronolactone <=> D-Glucarate. D-Glucuronolactone + NAD+ + 2 H2O <=> D-Glucarate + NADH + H+ (R02957, EC 1.2.1.3). Catalysed by aldehyde dehydrogenase (NAD+): CFBP1590__1751, ald.
  D-Glucarate <=> 5-Dehydro-4-deoxy-D-glucarate. D-Glucarate <=> 5-Dehydro-4-deoxy-D-glucarate + H2O (R02752, EC 4.2.1.40). Catalysed by glucarate dehydratase: gudD (CFBP1590__2821), gudD (CFBP1590__3194).
  5-Dehydro-4-deoxy-D-glucarate <=> 2,5-Dioxopentanoate. 5-Dehydro-4-deoxy-D-glucarate <=> 2,5-Dioxopentanoate + H2O + CO2 (R02279, EC 4.2.1.41). Catalysed by 5-dehydro-4-deoxyglucarate dehydratase: CFBP1590__4630.
  D-Glucarate <=> 2-Dehydro-3-deoxy-D-glucarate. D-Glucarate <=> 2-Dehydro-3-deoxy-D-glucarate + H2O (R08056, EC 4.2.1.40). Catalysed by glucarate dehydratase: gudD.
  L-Arabinonate <=> 2-Dehydro-3-deoxy-L-arabinonate. L-Arabinonate <=> 2-Dehydro-3-deoxy-L-arabinonate + H2O (R02522, EC 4.2.1.25). Catalysed by L-arabonate dehydrase: araC (CFBP1590__3758).
  O-Succinyl-L-homoserine <=> L-Homocysteine. O-Succinyl-L-homoserine + Hydrogen sulfide <=> L-Homocysteine + Succinate (R01288, EC 2.5.1.-). Catalysed by O-succinylhomoserine sulfhydrylase: metZ (CFBP1590__3790).
  Indole-3-acetaldehyde <=> Indole-3-acetate. Indole-3-acetaldehyde + NAD+ + H2O <=> Indole-3-acetate + NADH + H+ (R02678, EC 1.2.1.3). Catalysed by aldehyde dehydrogenase (NAD+): CFBP1590__1751, ald.
  (Indol-3-yl)acetamide <=> Indole-3-acetate. (Indol-3-yl)acetamide + H2O <=> Indole-3-acetate + Ammonia (R03096, EC 3.5.1.4). Catalysed by amidase: CFBP1590_0425, CFBP1590__1720, amdA, CFBP1590__2253, CFBP1590__3154.
  3-Indoleacetonitrile <=> Indole-3-acetate. 3-Indoleacetonitrile + 2 H2O <=> Indole-3-acetate + Ammonia (R03093, EC 3.5.5.1). Catalysed by nitrilase: CFBP1590__2893.
  4-Hydroxybenzoyl-CoA <=> 4-Hydroxybenzoate. 4-Hydroxybenzoyl-CoA + H2O <=> 4-Hydroxybenzoate + CoA (R01301, EC 3.1.2.23). Catalysed by 4-hydroxybenzoyl-CoA thioesterase: CFBP1590__3976.
